SRR9206137.asm1 (Gibbons-Lab/2021_microbiome_course_data): Secondary transporters
Organism: an organism or community that the file does not name
6 reactions and 6 genes.
The model file names no subsystems; reactions are grouped by the subsystem or pathway that their identifiers have in BiGG, VMH, KEGG or MetaCyc, so a group may be only a fragment of its pathway.

1. ABG4t2
   4-aminobenzoate-glutamate [extracellular space] + H+ [extracellular space] → 4-aminobenzoate-glutamate [cytosol] + H+ [cytosol]
   Genes: k141_105_161

2. CAt6
   Calcium [cytosol] + Sodium [extracellular space] ⇌ Calcium [extracellular space] + Sodium [cytosol]
   Genes: k141_148_95

3. GALt2_3
   Beta D-Galactose [extracellular space] + H+ [extracellular space] → Beta D-Galactose [cytosol] + H+ [cytosol]

4. NAt6
   H+ [extracellular space] + Sodium [extracellular space] → H+ [cytosol] + Sodium [cytosol]
   Genes: k141_26_75 or k141_32_10

5. D sorbitol transport in via proton symport (SBTt2)
   H+ [extracellular space] + D-Sorbitol [extracellular space] → H+ [cytosol] + D-Sorbitol [cytosol]
   Genes: k141_148_84

6. Major Facilitator(MFS) TCDB:2.A.1.14.6 (r2136)
   Sodium [extracellular space] + Phosphate [extracellular space] → Sodium [cytosol] + Phosphate [cytosol]
   Genes: k141_117_20

Genes: k141_105_161, k141_148_95, k141_26_75, k141_32_10, k141_148_84, k141_117_20